Phenylalanine, tyrosine and tryptophan biosynthesis in Neisseria gonorrhoeae (strain NCCP11945)
Subsystem of Path2Models BMID000000141723, a genome-scale metabolic model of Neisseria gonorrhoeae (strain NCCP11945). It holds 33 reactions and 38 genes.
The model assigns no subsystems; reactions are grouped by the KEGG pathway of their KEGG reaction, so a group may be only a fragment of its pathway. Arrows are two-way because the pipeline did not curate directions.

- 2-oxoglutarate + L-tyrosine zwitterion <=> 3-(4-hydroxyphenyl)pyruvate + L-glutamate in the intracellular. L-tyrosine:2-oxoglutarate aminotransferase (EC 2.6.1.1, 2.6.1.5, 2.6.1.57, 2.6.1.9), encoded by NGK_1713 or NGK_0266 or NGK_1554.
- prephenate + NAD(+) <=> NADH(2-) + CO(2) + 3-(4-hydroxyphenyl)pyruvate in the intracellular. Prephenate:NAD+ oxidoreductase(decarboxylating) (EC 1.3.1.12, 1.3.1.43, 1.3.1.52), encoded by NGK_1801.
- CO(2) + 3-(4-hydroxyphenyl)pyruvate + NADPH <=> NADP(+) + prephenate in the intracellular. Prephenate:NADP+ oxidoreductase(decarboxylating) (EC 1.3.1.13, 1.3.1.43), encoded by NGK_1801.
- H(+) + NADPH + 3-Dehydroshikimate <=> NADP(+) + shikimate in the intracellular. Shikimate:NADP+ 3-oxidoreductase (EC 1.1.1.25, 1.1.1.282), encoded by NGK_1905 or MetaCyc_GJ73_1940_MONOMER.
- H(+) + 3-phosphoshikimate + ADP <=> ATP + shikimate in the intracellular. ATP:shikimate 3-phosphotransferase (EC 2.7.1.71), encoded by NGK_0132 or MetaCyc_GJ73_134_MONOMER.
- 3-Dehydroshikimate + pyrroloquinoline quinol(3-) <=> pyrroloquinoline quinone + shikimate in the intracellular. Shikimate:pyrroloquinoline-quinone 3-oxidoreductase (EC 1.1.5.8, 1.1.99.25), encoded by NGK_1905.
- H(+) + NADH(2-) + 3-Dehydroshikimate <=> shikimate + NAD(+) in the intracellular. shikimate:NAD+ 3-oxidoreductase (EC 1.1.1.-, 1.1.1.25, 1.1.1.282), encoded by NGK_1905.
- H2O + NAD(+) + L-phenylalanine <=> H(+) + NADH(2-) + NH4(+) + keto-phenylpyruvate in the intracellular. L-phenylalanine:NAD+ oxidoreductase (deaminating) (EC 1.4.1.20, 1.4.1.9), encoded by NGK_0266 or NGK_1554 or NGK_1713.
- H(+) + anthranilate + H2O + pyruvate <=> NH4(+) + chorismate(2-) in the intracellular. chorismate pyruvate-lyase (amino-accepting; anthranilate-forming) (EC 4.1.3.27), encoded by NGK_0313 or NGK_0933.
- chorismate(2-) + phosphate <=> 5-O-(1-carboxylatovinyl)-3-phosphonatoshikimate in the intracellular. 5-O-(1-Carboxyvinyl)-3-phosphoshikimate phosphate-lyase (chorismate-forming) (EC 4.2.3.5), encoded by NGK_1556 or MetaCyc_GJ73_1587_MONOMER.
- 3-phosphoshikimate + phosphoenolpyruvate <=> 5-O-(1-carboxylatovinyl)-3-phosphonatoshikimate + phosphate in the intracellular. Phosphoenolpyruvate:3-phosphoshikimate 5-O-(1-carboxyvinyl)-transferase (EC 2.5.1.19), encoded by NGK_0903 or MetaCyc_GJ73_925_MONOMER.
- H(+) + anthranilate + pyruvate + L-glutamate <=> chorismate(2-) + L-glutamine zwitterion in the intracellular. Chorismate pyruvate-lyase (amino-accepting) (EC 4.1.3.27), encoded by NGK_0313 or NGK_0933 or MetaCyc_GJ73_955_MONOMER.
- chorismate(2-) <=> prephenate in the intracellular. Chorismate pyruvatemutase (EC 5.4.99.5), encoded by NGK_1792 or MetaCyc_GJ73_1601_MONOMER or MetaCyc_GJ73_1825_MONOMER.
- H(+) + prephenate <=> CO(2) + H2O + keto-phenylpyruvate in the intracellular. prephenate hydro-lyase (decarboxylating; phenylpyruvate-forming) (EC 1.3.1.12, 4.2.1.51, 4.2.1.91), encoded by NGK_1792 or MetaCyc_GJ73_1825_MONOMER.
- H(+) + 1-(2-carboxylatophenylamino)-1-deoxy-D-ribulose 5-phosphate(3-) <=> CO(2) + H2O + (1S,2R)-1-C-(indol-3-yl)glycerol 3-phosphate(2-) in the intracellular. 1-(2-Carboxyphenylamino)-1-deoxy-D-ribulose-5-phosphate carboxy-lyase(cyclizing) (EC 4.1.1.48), encoded by NGK_2120 or MetaCyc_GJ73_2168_MONOMER.
- H2O + D-glyceraldehyde 3-phosphate + L-tryptophan zwitterion <=> L-serine + (1S,2R)-1-C-(indol-3-yl)glycerol 3-phosphate(2-) in the intracellular. L-serine hydro-lyase [adding 1-C-(indol-3-yl)glycerol 3-phosphate; L-tryptophan and glyceraldehyde-3-phosphate-forming] (EC 4.2.1.20), encoded by NGK_0383 or NGK_0418 or MetaCyc_GJ73_429_MONOMER.
- indole + D-glyceraldehyde 3-phosphate <=> (1S,2R)-1-C-(indol-3-yl)glycerol 3-phosphate(2-) in the intracellular. (1S,2R)-1-C-(indol-3-yl)glycerol 3-phosphate D-glyceraldehyde-3-phosphate-lyase (EC 4.1.2.8, 4.2.1.20), encoded by NGK_0383 or MetaCyc_GJ73_394_MONOMER or MetaCyc_GJ73_429_MONOMER.
- H2O + L-tryptophan zwitterion <=> indole + L-serine in the intracellular. L-serine hydro-lyase (adding indole; L-tryptophan-forming) (EC 4.2.1.122, 4.2.1.20), encoded by NGK_0418 or NGK_0383 or MetaCyc_GJ73_429_MONOMER.
- H(+) + L-arogenate(1-) <=> CO(2) + H2O + L-phenylalanine in the intracellular. L-arogenate hydro-lyase (decarboxylating; L-phenylalanine-forming) (EC 4.2.1.51, 4.2.1.91), encoded by NGK_1792.
- 2-oxoglutarate + L-phenylalanine <=> keto-phenylpyruvate + L-glutamate in the intracellular. L-Phenylalanine:2-oxoglutarate aminotransferase (EC 2.6.1.1, 2.6.1.24, 2.6.1.42, 2.6.1.5, 2.6.1.57, 2.6.1.58, 2.6.1.60, 2.6.1.7, 2.6.1.9), encoded by NGK_1554 or NGK_0266 or NGK_1713 or MetaCyc_GJ73_1585_MONOMER or MetaCyc_GJ73_1745_MONOMER.
- 2-oxoglutarate + L-arogenate(1-) <=> prephenate + L-glutamate in the intracellular. L-arogenate:2-oxoglutarate aminotransferase (EC 2.6.1.79), encoded by NGK_1554.
- oxaloacetate + L-arogenate(1-) <=> L-aspartate(1-) + prephenate in the intracellular. L-arogenate:2-oxoglutarate aminotransferase (EC 2.6.1.57, 2.6.1.78), encoded by NGK_1554.
- H2O + dioxygen + L-phenylalanine <=> NH4(+) + keto-phenylpyruvate + hydrogen peroxide in the intracellular. L-Phenylalanine:oxygen oxidoreductase (deaminating) (EC 1.4.3.2), encoded by NGK_0266 or NGK_1554 or NGK_1713.
- H(+) + H2O + dioxygen + L-tyrosine zwitterion <=> H(+) + NH4(+) + 3-(4-hydroxyphenyl)pyruvate + hydrogen peroxide in the intracellular. L-Tyrosine:oxygen oxidoreductase (deaminating) (EC 1.4.3.2), encoded by NGK_0266 or NGK_1554 or NGK_1713.
- pyruvate + L-tyrosine zwitterion <=> 3-(4-hydroxyphenyl)pyruvate + L-alanine zwitterion in the intracellular. L-tyrosine:pyruvate aminotransferase (EC 2.6.1.58), encoded by NGK_0266 or NGK_1554 or NGK_1713.
- pyruvate + L-phenylalanine <=> keto-phenylpyruvate + L-alanine zwitterion in the intracellular. L-phenylalanine:pyruvate aminotransferase (EC 2.6.1.58), encoded by NGK_0266 or NGK_1554 or NGK_1713.
- H2O + D-erythrose 4-phosphate(2-) + phosphoenolpyruvate <=> 7-phospho-2-dehydro-3-deoxy-D-arabino-heptonate + phosphate in the intracellular. Phosphoenolpyruvate:D-erythrose-4-phosphate C-(1-carboxyvinyl)transferase (phosphate hydrolysing, 2-carboxy-2-oxoethyl-forming) (EC 2.5.1.54, 4.1.2.15), encoded by NGK_2088 or MetaCyc_GJ73_2131_MONOMER.
- (-)-3-dehydroquinate + phosphate <=> 7-phospho-2-dehydro-3-deoxy-D-arabino-heptonate in the intracellular. 2-Dehydro-3-deoxy-D-arabino-heptonate 7-phosphate phosphate-lyase (cyclyzing) (EC 4.2.3.4, 4.6.1.3), encoded by NGK_0131 or MetaCyc_GJ73_133_MONOMER.
- anthranilate + 5-phosphoribosyl diphosphate <=> diphosphate(3-) + N-(5-phosphonato-beta-D-ribosyl)anthranilate in the intracellular. N-(5-Phospho-D-ribosyl)anthranilate:pyrophosphate phosphoribosyl-transferase (EC 2.4.2.18), encoded by NGK_0314 or MetaCyc_GJ73_322_MONOMER or MetaCyc_GJ73_323_MONOMER.
- N-(5-phosphonato-beta-D-ribosyl)anthranilate <=> 1-(2-carboxylatophenylamino)-1-deoxy-D-ribulose 5-phosphate(3-) in the intracellular. N-(5-Phospho-beta-D-ribosyl)anthranilate ketol-isomerase (EC 5.3.1.24), encoded by NGK_0403 or MetaCyc_GJ73_414_MONOMER.
- H2O + 3-Dehydroshikimate <=> (-)-3-dehydroquinate in the intracellular. 3-Dehydroquinate hydro-lyase (EC 4.2.1.10), encoded by NGK_1139 or MetaCyc_GJ73_1163_MONOMER.
- 3-Dehydroshikimate <=> H2O + 3,4-dihydroxybenzoate in the intracellular. 3-dehydroshikimate hydro-lyase (EC 4.2.1.118), no gene assigned.
- methylglyoxal + D-fructofuranose 1,6-bisphosphate(4-) <=> 1-deoxy-D-threo-hexo-2,5-diulose 6-phosphate + D-glyceraldehyde 3-phosphate in the intracellular. 2-oxopropanal:D-fructose 1,6-bisphosphate glycerone-phosphotransferase (EC 2.2.1.11), encoded by MetaCyc_GJ73_43_MONOMER.

Genes: NGK_0383, NGK_0418, MetaCyc_GJ73_429_MONOMER, NGK_1713, NGK_0266, NGK_1554, MetaCyc_GJ73_1585_MONOMER, MetaCyc_GJ73_1745_MONOMER, NGK_2088, MetaCyc_GJ73_2131_MONOMER, NGK_1556, MetaCyc_GJ73_1587_MONOMER, MetaCyc_GJ73_394_MONOMER, NGK_2120, MetaCyc_GJ73_2168_MONOMER, NGK_0403, MetaCyc_GJ73_414_MONOMER, NGK_0314, MetaCyc_GJ73_322_MONOMER, MetaCyc_GJ73_323_MONOMER, NGK_0313, NGK_0933, MetaCyc_GJ73_955_MONOMER, NGK_1792, MetaCyc_GJ73_1601_MONOMER, MetaCyc_GJ73_1825_MONOMER, NGK_1801, NGK_0903, MetaCyc_GJ73_925_MONOMER, NGK_0132, MetaCyc_GJ73_134_MONOMER, NGK_1905, MetaCyc_GJ73_1940_MONOMER, NGK_1139, MetaCyc_GJ73_1163_MONOMER, NGK_0131, MetaCyc_GJ73_133_MONOMER, MetaCyc_GJ73_43_MONOMER